2751.0 (lanl/friendlyNets): Streptomycin biosynthesis
Organism: Carnobacterium maltaromaticum
7 reactions and 10 genes.
The model file names no subsystems; reactions are grouped by the subsystem or pathway that their identifiers have in BiGG, VMH, KEGG or MetaCyc, so a group may be only a fragment of its pathway.

- Glucose-1-phosphate + TTP => PPi + dTDPglucose in the cytosol. dTTP:alpha-D-glucose-1-phosphate thymidylyltransferase (EC 2.7.7.24), encoded by WP_157455815.1.
- dTDPglucose => H2O + dTDP-4-oxo-6-deoxy-D-glucose in the cytosol. dTDPglucose 4,6-hydro-lyase (EC 4.2.1.46), encoded by WP_157455813.1.
- dTDP-4-oxo-6-deoxy-D-glucose <=> dTDP-4-oxo-L-rhamnose in the cytosol. dTDP-4-dehydro-6-deoxy-D-glucose 3,5-epimerase (EC 5.1.3.13), encoded by WP_197093036.1.
- dTDP-rhamnose + NADP <=> NADPH + H+ + dTDP-4-oxo-L-rhamnose in the cytosol. dTDP-6-deoxy-L-mannose:NADP+ 4-oxidoreductase (EC 1.1.1.133), encoded by WP_157455811.1.
- Inositol 3-phosphate + H2O => Phosphate + L-Inositol in the cytosol. 1D-myo-Inositol 3-phosphate phosphohydrolase (EC 3.1.3.25), encoded by WP_157455181.1.
- NAD + L-Inositol <=> 2-Inosose + NADH + H+ in the cytosol. myo-Inositol:NAD+ 2-oxidoreductase (EC 1.1.1.18), encoded by WP_157454816.1 or WP_157455585.1 or WP_157455587.1 or WP_057000517.1.
- ATP + D-Glucose => ADP + H+ + D-glucose-6-phosphate in the cytosol. ATP:D-glucose 6-phosphotransferase (EC 2.7.1.1, 2.7.1.2), encoded by QOS94_RS06300 [WP_010053322.1].

Genes: WP_197093036.1, WP_157455813.1, WP_157454816.1, WP_157455585.1, WP_157455587.1, WP_057000517.1, WP_157455815.1, WP_157455181.1, QOS94_RS06300, WP_157455811.1